Histidine metabolism in an organism or community that the file does not name
Subsystem of acIII-FNE-F8 (celawson87/reverseEcology), a genome-scale metabolic model of an organism or community that the file does not name. It holds 15 reactions and 22 genes.
The model file names no subsystems; reactions are grouped by the subsystem or pathway that their identifiers have in BiGG, VMH, KEGG or MetaCyc, so a group may be only a fragment of its pathway.

- H2O + L-histidinol-phosphate → Phosphate + H+ + L-Histidinol in the cytosol. L-Histidinol-phosphate phosphohydrolase (EC 3.1.3.15), encoded by acIII-FNE-F8_CDS_4057.
- NAD + L-Histidinol ⇌ NADH + H+ + L-Histidinal in the cytosol. L-Histidinol:NAD+ oxidoreductase (EC 1.1.1.23), encoded by acIII-FNE-F8_CDS_3869.
- H2O + NAD + L-Histidinal → NADH + 2 H+ + L-Histidine in the cytosol. L-Histidinal:NAD+ oxidoreductase (EC 1.1.1.23), encoded by acIII-FNE-F8_CDS_3869.
- L-Histidine → NH3 + Urocanate in the cytosol. L-Histidine ammonia-lyase (EC 4.3.1.3), encoded by acIII-FNE-F8_CDS_4134.
- 4-Imidazolone-5-propanoate ⇌ H2O + Urocanate in the cytosol. 4,5-Dihydro-4-oxo-5-imidazolepropanoate hydro-lyase (EC 4.2.1.49), encoded by acIII-FNE-F8_CDS_4133.
- H2O + NAD + Imidazole acetaldehyde → NADH + 2 H+ + 4-Imidazoleacetate in the cytosol. Imidazole acetaldehyde:NAD+ oxidoreductase (EC 1.2.1.3), encoded by acIII-FNE-F8_CDS_3902 or acIII-FNE-F8_CDS_4757 or acIII-FNE-F8_CDS_3945 or acIII-FNE-F8_CDS_3484 or acIII-FNE-F8_CDS_3670 or acIII-FNE-F8_CDS_4745 or acIII-FNE-F8_CDS_3944.
- H2O + 4-Imidazolone-5-propanoate → N-Formimino-L-glutamate in the cytosol. 4-imidazolone-5-propanoate amidohydrolase (EC 3.5.2.7), encoded by acIII-FNE-F8_CDS_4131.
- 2-Oxoglutarate + L-histidinol-phosphate ⇌ L-Glutamate + imidazole acetol-phosphate in the cytosol. 5-Amino-2-oxopentanoate:2-oxoglutarate aminotransferase (EC 2.6.1.9), encoded by acIII-FNE-F8_CDS_2474 and acIII-FNE-F8_CDS_3058.
- L-Glutamate + Formamide → H2O + N-Formimino-L-glutamate in the cytosol. N-Formimino-L-glutamate formiminohydrolase (EC 3.5.3.8), encoded by acIII-FNE-F8_CDS_4132.
- ATP + PRPP → PPi + Phosphoribosyl-ATP in the cytosol. 1-(5-Phospho-D-ribosyl)-ATP:pyrophosphate phosphoribosyl-transferase (EC 2.4.2.17), encoded by acIII-FNE-F8_CDS_1287.
- H2O + Phosphoribosyl-ATP → PPi + Phosphoribosyl-AMP in the cytosol. Phosphoribosyl-ATP pyrophosphohydrolase (EC 3.6.1.31), encoded by acIII-FNE-F8_CDS_3715 and acIII-FNE-F8_CDS_3712.
- H2O + Phosphoribosyl-AMP ⇌ phosphoribosylformiminoaicar-phosphate in the cytosol. 1-(5-phospho-D-ribosyl)-AMP 1,6-hydrolase (EC 3.5.4.19), encoded by acIII-FNE-F8_CDS_3715 and acIII-FNE-F8_CDS_3712.
- phosphoribosylformiminoaicar-phosphate ⇌ phosphoribulosylformimino-AICAR-phosphate in the cytosol. N-(5'-Phospho-D-ribosylformimino)-5-amino-1- (EC 5.3.1.16), encoded by acIII-FNE-F8_CDS_2471.
- L-Glutamine + phosphoribulosylformimino-AICAR-phosphate → L-Glutamate + H+ + D-erythro-imidazol-glycerol-phosphate + AICAR in the cytosol. Imidazole-glycerol-3-phosphate synthase (EC 2.4.2.-, 4.1.3.-, 4.3.2.10), encoded by acIII-FNE-F8_CDS_3713 and acIII-FNE-F8_CDS_2472.
- D-erythro-imidazol-glycerol-phosphate → H2O + imidazole acetol-phosphate in the cytosol. D-erythro-1-(Imidazol-4-yl)glycerol 3-phosphate hydro-lyase (EC 4.2.1.19), encoded by acIII-FNE-F8_CDS_2473.